ALANINE AND ASPARTATE METABOLISM in an organism or community that the file does not name
Subsystem of reduced_model_S39 (LewisLabUCSD/iCHO3K), a genome-scale metabolic model of an organism or community that the file does not name. It holds 7 reactions and 7 genes.

reaction | equation | compartment | EC | gene rule | PMID
L-asparaginase (mitochondrial) | l-asparagine + h2o => l-aspartate(1-) + ammonium | mitochondrion | 3.5.1.1, 3.5.1.38, 3.5.5.4 | Asrgl1 | -
aspartate transaminase | l-aspartate(1-) + 2-oxoglutarate <=> l-glutamate(1-) + oxaloacetate | mitochondrion | 2.6.1.1 | Got2 | -
D-aspartate oxidase, peroxisomal | d-aspartate(1-) + h2o + o2 => hydrogen peroxide + ammonium + oxaloacetate | peroxisome | 1.4.3.1, 1.4.3.15 | Ddo | -
alanine racemase | l-alanine <=> d-alanine | cytosol | 5.1.1.1 | Plpbp | -
L-asparaginase | l-asparagine + h2o => l-aspartate(1-) + ammonium | cytosol | 3.5.1.1, 3.5.1.38, 3.5.5.4 | Asrgl1 | -
asparagine synthase (glutamine-hydrolysing) | l-aspartate(1-) + atp c10h12n5o13p3 + h2o + l-glutamine => amp c10h12n5o7p + H+ + diphosphate + l-asparagine + l-glutamate(1-) | cytosol | 6.3.5.4 | Asns | -
aspartate transaminase | l-aspartate(1-) + 2-oxoglutarate <=> l-glutamate(1-) + oxaloacetate | cytosol | 2.6.1.1 | Got1 or Got1l1 | -